AGORA2 Enterococcus faecalis ERV116: Squalene and cholesterol synthesis
Organism: Enterococcus faecalis ERV116
7 reactions and 14 genes.

- Farnesyl diphosphate <-> alpha-Farnesene + Diphosphate in the cytosol. (2E,6E)-farnesyl-diphosphate diphosphate-lyase(alpha-farnesene-forming), encoded by WP_002357582.1 or HMPREF1329_RS14370.
- 2 proton + Hydroxymethylglutaryl-CoA + 2 Nicotinamide adenine dinucleotide - reduced -> Coenzyme A + (R)-mevalonate + 2 Nicotinamide adenine dinucleotide in the cytosol. Hydroxymethylglutaryl CoA reductase (ir) (EC 1.1.1.88), encoded by HMPREF1329_RS0103500.
- ATP + (R)-mevalonate -> (R)-5-phosphonatomevalonate(3-) + ADP + proton in the cytosol. Mevalonate Kinase (ATP) Cytosol, encoded by (HMPREF1329_RS04320 or WP_002383342.1) or (HMPREF1329_RS16725 or WP_002390906.1).
- (R)-5-phosphonatomevalonate(3-) + ATP -> (R)-5-Diphosphomevalonate + ADP in the cytosol. Phosphomevalonate Kinase, Cytosol, encoded by HMPREF1329_RS04330 or WP_002355777.1.
- (R)-5-Diphosphomevalonate + ATP -> ADP + Carbon dioxide + Isopentenyl diphosphate + hydrogenphosphate in the cytosol. Diphosphomevalonate Decarboxylase, Cytosol, encoded by HMPREF1329_RS04325 or WP_002355778.1.
- Isopentenyl diphosphate <-> Dimethylallyl diphosphate in the cytosol. Isopentenyl-Diphosphate D-Isomerase (EC 5.3.3.2), encoded by HMPREF1329_RS04335.
- Coenzyme A + proton + Hydroxymethylglutaryl-CoA <-> Acetoacetyl-CoA + Acetyl-CoA + Water in the cytosol. Hydroxymethylglutaryl CoA synthase (EC 2.3.3.10), encoded by WP_002361740.1 or HMPREF1329_RS13750.